Alanine and Aspartate Metabolism in Kluyvera cryocrescens NBRC 102467
Subsystem of EMBL GEMs Kluyvera cryocrescens NBRC 102467, a genome-scale metabolic model of Kluyvera cryocrescens NBRC 102467. It holds 8 reactions and 16 genes.
The model file names no subsystems; reactions are grouped by the subsystem or pathway that their identifiers have in BiGG, VMH, KEGG or MetaCyc, so a group may be only a fragment of its pathway.

1. Alanine racemase, EC 5.1.1.1
   L-Alanine <-> D-Alanine  (cytosol)
   Genes: dadX [WP_061281134_1] or alr [WP_061283360_1]

2. D-Amino acid dehydrogenase, EC 1.4.99.1
   D-Alanine + FAD + H2O -> FADH2 + Ammonium + Pyruvate  (cytosol)
   Genes: KCR01S_RS06165 [WP_061281131_1]

3. L-alanine transaminase, EC 2.6.1.2
   2-Oxoglutarate + L-Alanine <-> L-Glutamate + Pyruvate  (cytosol)
   Genes: alaA [WP_052284911_1] or KCR01S_RS12630 [WP_061283082_1] or KCR01S_RS15430 [WP_061283633_1] or alaC [WP_061284985_1]

4. Aspartate transaminase, EC 2.6.1.1
   2-Oxoglutarate + L-Aspartate <-> L-Glutamate + Oxaloacetate  (cytosol)
   Genes: phnW [WP_061280522_1] or KCR01S_RS07910 [WP_061281866_1] or WP_061282075.1 or KCR01S_RS12630 [WP_061283082_1] or KCR01S_RS15430 [WP_061283633_1] or KCR01S_RS15725 [WP_061283740_1]

5. L-asparaginase, EC 3.5.1.38
   L-Asparagine + H2O -> L-Aspartate + Ammonium  (cytosol)
   Genes: iaaA [WP_061282764_1] or ansA [WP_061285054_1]

6. Asparagine synthase (glutamine-hydrolysing), EC 6.3.5.4
   L-Aspartate + ATP + L-Glutamine + H2O -> AMP + L-Asparagine + L-Glutamate + H+ + Diphosphate  (cytosol)
   Genes: asnB [WP_061283445_1]

7. Asparagine synthetase, EC 6.3.1.1
   L-Aspartate + ATP + Ammonium -> AMP + L-Asparagine + H+ + Diphosphate  (cytosol)
   Genes: asnA [WP_061284941_1]

8. L-aspartase, EC 4.3.1.1
   L-Aspartate -> Fumarate + Ammonium  (cytosol)
   Genes: aspA [WP_061285156_1]